blankName (QuantitativeBiology/ai-hackathon-humangem): Butanoate metabolism
Organism: Homo sapiens
9 reactions and 18 genes.

1. 2-Hydroxyglutarate:(acceptor) 2-oxidoreductase, EC 1.1.99.2
   AKG + FADH2 => 2-hydroxyglutarate + FAD  (cytosol)
   Genes: L2HGDH
   Rhea 25261; KEGG R03534; MetaNetX MNXR100626

2. MAR00719, EC 1.1.1.95
   AKG + H+ + NADH => 2-hydroxyglutarate + NAD+  (cytosol)
   Genes: PHGDH
   Rhea 13449; KEGG R08198; MetaNetX MNXR111769

3. Acetoacetate:CoA ligase (AMP-forming), EC 6.2.1.16
   acetoacetate + ATP + CoA => acetoacetyl-CoA + AMP + PPi  (cytosol)
   Genes: AACS
   Evidence: PMID 4073493
   Rhea 16118, 16117; KEGG R01357; MetaNetX MNXR95136

4. acetyl-CoA:acetyl-CoA C-acetyltransferase, EC 2.3.1.9
   acetoacetyl-CoA + CoA <=> 2 acetyl-CoA  (cytosol)
   Genes: ACAT2
   Evidence: PMID 10064897, 10806397, 1121274, 11330060, 15733928, 1679347, 16927236, 17236799, 1735445, 1979337, 3194209, 6131897, 6378901, 7911016, 8241273
   Rhea 21039, 21036; KEGG R00238; MetaNetX MNXR95194

5. butanoyl-CoA:electron-transfer flavoprotein 2,3-oxidoreductase, EC 1.3.99.3
   butyryl-CoA + FAD => crotonyl-CoA + FADH2  (mitochondria)
   Genes: ACADM or ACADS or ACAD8 or ACAD9 or ACADSB or ACAD11
   Evidence: PMID 13295225, 3597357
   Rhea 24004; KEGG R01175; MetaNetX MNXR95302

6. (3R)-3-hydroxybutanoyl-CoA hydro-lyase, EC 4.2.1.55
   (R)-3-hydroxybutanoyl-CoA <=> crotonyl-CoA + H2O  (mitochondria)
   Genes: ECHDC2
   Rhea 17849; KEGG R03027; MetaNetX MNXR107898, MNXR94890

7. (R)-3-Hydroxybutanoate:NAD+ oxidoreductase, EC 1.1.1.30
   (R)-3-hydroxybutanoate + NAD+ <=> acetoacetate + H+ + NADH  (mitochondria)
   Genes: BDH1 or BDH2
   Evidence: PMID 1639787, 3355176, 3705199, 475768, 719045, 7686368, 8608144, 8679568
   Rhea 20524, 20521; KEGG R01361; MetaNetX MNXR96232

8. acetyl-CoA:acetoacetyl-CoA C-acetyltransferase (thioester-hydrolysing, carboxymethyl-forming), EC 2.3.3.10
   acetoacetyl-CoA + acetyl-CoA + H2O => CoA + H+ + HMG-CoA  (peroxisome)
   Genes: HMGCS1
   Evidence: PMID 11087424, 11108725, 1358203, 7893153
   Rhea 10188; KEGG R01978; MetaNetX MNXR100660, MNXR107257

9. 2-hydroxybutyrate:NAD+ oxidoreductase, EC 1.1.1.27
   2-hydroxybutyrate + NAD+ <=> 2-oxobutyrate + H+ + NADH  (cytosol)
   Genes: LDHB or LDHC or LDHAL6A or LDHAL6B
   Rhea 36371; KEGG R01000; MetaNetX MNXR94796